Glycerolipid metabolism in Clostridium ihumii AP5
Subsystem of EMBL GEMs Clostridium ihumii AP5, a genome-scale metabolic model of Clostridium ihumii AP5. It holds 3 reactions and 3 genes.
The model file names no subsystems; reactions are grouped by the subsystem or pathway that their identifiers have in BiGG, VMH, KEGG or MetaCyc, so a group may be only a fragment of its pathway.

1. Alcohol dehydrogenase  glycerol  NADP, EC 1.1.1.72
   D-Glyceraldehyde + H+ + NADPH → Glycerol + NADP+  (cytosol)
   Genes: WP_040330501.1

2. Dihydroxyacetone kinase, EC 2.7.1.29
   ATP + Dihydroxyacetone → ADP + Dihydroxyacetone phosphate + H+  (cytosol)
   Genes: WP_034439124.1

3. D-Glyceraldehyde dehydrogenase, EC 1.2.1.3
   D-Glyceraldehyde + H2O + NAD+ → (R)-Glycerate + 2 H+ + NADH  (cytosol)
   Genes: WP_040328172.1

Genes: WP_040330501.1, WP_034439124.1, WP_040328172.1